AGORA2 Enterococcus faecium E1576: Transport, extracellular (part 1 of 2)
Organism: Enterococcus faecium E1576
158 reactions and 176 genes.

reaction | equation | compartment | EC | gene rule | PMID
12DGR180ti: 1,2 diacylglycerol transport (extracellular to cytoplasm, n-C18:0) | 1,2-Diacyl-sn-glycerol (dioctadecanoyl, n-C18:0) [extracellular space] -> 1,2-Diacyl-sn-glycerol (dioctadecanoyl, n-C18:0) [cytosol] | several | - | - | -
15DAPt: 1,5-Diaminopentane (cadaverine) export | 1,5-Diaminopentane [cytosol] -> 1,5-Diaminopentane [extracellular space] | several | - | - | -
2OBUTt2r: 2-Oxobutanoate transport via proton symport, reversible | 2-Oxobutanoate [extracellular space] + H+ [extracellular space] <-> 2-Oxobutanoate [cytosol] + H+ [cytosol] | several | - | - | -
ACALDt: Acetaldehyde Reversible Transport | Acetaldehyde [extracellular space] <-> Acetaldehyde [cytosol] | several | - | - | -
ACGAMt2: N-acetylglucosamine transport via proton symport irreversible | N-acetyl-D-glucosamine [extracellular space] + H+ [extracellular space] -> N-acetyl-D-glucosamine [cytosol] + H+ [cytosol] | several | - | - | -
ACGApts: N-Acetyl-D-glucosamine transport via PEP:Pyr PTS | N-acetyl-D-glucosamine [extracellular space] + Phosphoenolpyruvate [cytosol] -> N-acetyl-D-glucosamine 6-phosphate(2-) [cytosol] + Pyruvate [cytosol] | several | 2.7.1.69 | OIA_RS15490 and (OIA_RS16995 or OIA_RS11880) and (OIA_RS16995 or OIA_RS11880) and unknown gene | -
ACTNdiff: R acetoin diffusion | (R)-Acetoin [extracellular space] <-> (R)-Acetoin [cytosol] | several | - | - | -
ACtr: acetate transporter | Acetate [extracellular space] <-> Acetate [cytosol] | several | - | - | -
ADNCNT3tc: Adenosine Transport Cnt3 | Adenosine [extracellular space] + H+ [extracellular space] <-> Adenosine [cytosol] + H+ [cytosol] | several | - | - | -
ADOCBLabc: Adenosylcobalamin transport via ABC system | Adenosylcobalamin [extracellular space] + ATP [cytosol] + H2O [cytosol] -> Adenosylcobalamin [cytosol] + ADP [cytosol] + H+ [cytosol] + phosphate [cytosol] | several | - | 1138899.3.711_58.peg | -
ALAASPabc: L-alanyl-L-aspartate transport via ABC system | L-alanyl-L-aspartate [extracellular space] + ATP [cytosol] + H2O [cytosol] -> ADP [cytosol] + L-alanyl-L-aspartate [cytosol] + H+ [cytosol] + phosphate [cytosol] | several | - | (OIA_RS10185 or OIA_RS14960) or (OIA_RS10195 or OIA_RS14950) or (OIA_RS14955 or OIA_RS10180) or (OIA_RS14935 or OIA_RS10200) | -
ALAGLNabc: L-alanyl-L-glutamine transport via ABC system | L-alanyl-L-glutamine [extracellular space] + ATP [cytosol] + H2O [cytosol] -> ADP [cytosol] + L-alanyl-L-glutamine [cytosol] + H+ [cytosol] + phosphate [cytosol] | several | - | (OIA_RS10185 or OIA_RS14960) or (OIA_RS10195 or OIA_RS14950) or (OIA_RS14955 or OIA_RS10180) or (OIA_RS10200 or OIA_RS14935) | -
ALAGLUabc: L-alanyl-L-glutamate transport via ABC system | L-alanyl-L-glutamate [extracellular space] + ATP [cytosol] + H2O [cytosol] -> ADP [cytosol] + L-alanyl-L-glutamate [cytosol] + H+ [cytosol] + phosphate [cytosol] | several | - | (OIA_RS14960 or OIA_RS10185) or (OIA_RS14950 or OIA_RS10195) or (OIA_RS14955 or OIA_RS10180) or (OIA_RS10200 or OIA_RS14935) | -
ALAGLYabc: L-alanylglycine transport via ABC system | L-alanylglycine [extracellular space] + ATP [cytosol] + H2O [cytosol] -> ADP [cytosol] + L-alanylglycine [cytosol] + H+ [cytosol] + phosphate [cytosol] | several | - | (OIA_RS10185 or OIA_RS14960) or (OIA_RS10195 or OIA_RS14950) or (OIA_RS10180 or OIA_RS14955) or (OIA_RS10200 or OIA_RS14935) | -
ALAHISabc: L-alanyl-L-histidine transport via ABC system | L-alanyl-L-histidine [extracellular space] + ATP [cytosol] + H2O [cytosol] -> ADP [cytosol] + L-alanyl-L-histidine [cytosol] + H+ [cytosol] + phosphate [cytosol] | several | - | (OIA_RS14960 or OIA_RS10185) or (OIA_RS14950 or OIA_RS10195) or (OIA_RS14955 or OIA_RS10180) or (OIA_RS14935 or OIA_RS10200) | -
ALALEUabc: L-alanyl-L-leucine transport via ABC system | L-alanyl-L-leucine [extracellular space] + ATP [cytosol] + H2O [cytosol] -> ADP [cytosol] + L-alanyl-L-leucine [cytosol] + H+ [cytosol] + phosphate [cytosol] | several | - | (OIA_RS14960 or OIA_RS10185) or (OIA_RS14950 or OIA_RS10195) or (OIA_RS14955 or OIA_RS10180) or (OIA_RS10200 or OIA_RS14935) | -
ALAPAT4te: Transport of Alanine via Pat4 | L-alanine [extracellular space] <-> L-alanine [cytosol] | several | - | 1138899.3.51.peg or 1138899.3.909.peg or 1138899.3.1061.peg | -
ALATHRabc: L-alanyl-L-threonine transport via ABC system | L-alanyl-L-threonine [extracellular space] + ATP [cytosol] + H2O [cytosol] -> ADP [cytosol] + L-alanyl-L-threonine [cytosol] + H+ [cytosol] + phosphate [cytosol] | several | - | (OIA_RS10185 or OIA_RS14960) or (OIA_RS10195 or OIA_RS14950) or (OIA_RS14955 or OIA_RS10180) or (OIA_RS14935 or OIA_RS10200) | -
ARBTpts: arbutin transport via PEP:Pyr PTS | Arbutin [extracellular space] + Phosphoenolpyruvate [cytosol] -> Arbutin 6-phosphate [cytosol] + Pyruvate [cytosol] | several | - | OIA_RS15490 and (OIA_RS11275 or OIA_RS12110 or OIA_RS06975 or OIA_RS05895 or OIA_RS16470) and (OIA_RS05895 or OIA_RS16470 or OIA_RS06975 or OIA_RS12110 or OIA_RS11275) and (OIA_RS12110 or OIA_RS06975 or OIA_RS16470 or OIA_RS05895 or OIA_RS11275) and unknown gene | -
ARBabc: L-arabinose transport via ABC system | L-arabinose [extracellular space] + ATP [cytosol] + H2O [cytosol] -> ADP [cytosol] + L-arabinose [cytosol] + H+ [cytosol] + phosphate [cytosol] | several | 3.6.3.17 | (OIA_RS18105 and OIA_RS18110 and OIA_RS18115) or OIA_RS15010 or OIA_RS13010 or OIA_RS13015 or OIA_RS13020 | -
ARBt2r: L-arabinose transport via proton symport | L-arabinose [extracellular space] + H+ [extracellular space] <-> L-arabinose [cytosol] + H+ [cytosol] | several | - | OIA_RS14635 | -
ARGt2: L arginine transport in via proton symport | L-arginine [extracellular space] + H+ [extracellular space] -> L-arginine [cytosol] + H+ [cytosol] | several | - | - | -
r1667: Y+Lat2 Utilized Transport | L-arginine [extracellular space] + Ornithine [cytosol] <-> L-arginine [cytosol] + Ornithine [extracellular space] | several | - | 1138899.3.1305.peg or 1138899.3.2328.peg or 1138899.3.61.peg | -
ARSENBabc: arsenobetaine transport in via ABC system | Arsenobetaine [extracellular space] + ATP [cytosol] + H2O [cytosol] -> ADP [cytosol] + Arsenobetaine [cytosol] + H+ [cytosol] + phosphate [cytosol] | several | - | OIA_RS14410 and OIA_RS14415 and OIA_RS14415 | -
BTNabc: Biotin transport via ABC system | ATP [cytosol] + Biotin [extracellular space] + H2O [cytosol] -> ADP [cytosol] + Biotin [cytosol] + H+ [cytosol] + phosphate [cytosol] | several | - | 1138899.3.887_16.peg | -
CAt4i: Calcium transport via proton antiport, irreversible | calcium(2+) [extracellular space] + H+ [cytosol] -> calcium(2+) [cytosol] + H+ [extracellular space] | several | - | - | -
CD2abc1: cadmium transport out via ABC system | ATP [cytosol] + Cadmium [cytosol] + H2O [cytosol] -> ADP [cytosol] + Cadmium [extracellular space] + H+ [cytosol] + phosphate [cytosol] | several | 3.6.3.3, 3.6.3.46 | OIA_RS07320 or OIA_RS07290 or OIA_RS13160 or OIA_RS07315 or OIA_RS15350 | -
CD2t6r: cadmium transport out via antiport, reversible | Cadmium [cytosol] + H+ [extracellular space] + potassium [extracellular space] <-> Cadmium [extracellular space] + H+ [cytosol] + potassium [cytosol] | several | - | OIA_RS15585 | -
Kt1r: potassium transport via uniport reversible (facilitated diffusion) | potassium [extracellular space] <-> potassium [cytosol] | several | - | - | -
Kt3: potassium proton antiporter irreversible | H+ [extracellular space] + potassium [cytosol] -> H+ [cytosol] + potassium [extracellular space] | several | - | (OIA_RS06515 or OIA_RS14785) or OIA_RS15605 | -
ZN2t4: Zinc transport out via antiport | H+ [extracellular space] + potassium [extracellular space] + Zinc [cytosol] <-> H+ [cytosol] + potassium [cytosol] + Zinc [extracellular space] | several | - | OIA_RS15585 | -
ZNabc: zinc transport via ABC system | ATP [cytosol] + H2O [cytosol] + Zinc [extracellular space] -> ADP [cytosol] + H+ [cytosol] + phosphate [cytosol] + Zinc [cytosol] | several | 3.6.3.5 | OIA_RS16800 and OIA_RS16790 and OIA_RS16795 | -
CELBpts: cellobiose transport via PEPPyr PTS | cellobiose [extracellular space] + Phosphoenolpyruvate [cytosol] -> 6-Phospho-beta-D-glucosyl-(1,4)-D-glucose [cytosol] + Pyruvate [cytosol] | several | - | ((OIA_RS11070 or OIA_RS15825 or OIA_RS18150) and (OIA_RS18140 or OIA_RS14535 or OIA_RS11075 or OIA_RS15820 or OIA_RS11895 or OIA_RS11055 or OIA_RS12265)) or (OIA_RS11065 or OIA_RS15830 or OIA_RS18160 or OIA_RS06780) | -
CGLYabc: L-cysteinylglycine transport via ABC system | ATP [cytosol] + L-cysteinylglycine [extracellular space] + H2O [cytosol] -> ADP [cytosol] + L-cysteinylglycine [cytosol] + H+ [cytosol] + phosphate [cytosol] | several | - | (OIA_RS10185 or OIA_RS14960) or (OIA_RS14950 or OIA_RS10195) or (OIA_RS14955 or OIA_RS10180) or (OIA_RS10200 or OIA_RS14935) | -
CHLabc: choline transport via ABC system | ATP [cytosol] + Choline [extracellular space] + H2O [cytosol] -> ADP [cytosol] + Choline [cytosol] + H+ [cytosol] + phosphate [cytosol] | several | - | OIA_RS10620 and OIA_RS10625 and OIA_RS10615 and OIA_RS10630 | -
CHLt2r: choline transport via proton symport, reversible | Choline [extracellular space] + H+ [extracellular space] <-> Choline [cytosol] + H+ [cytosol] | several | - | OIA_RS17210 or OIA_RS14795 | -
CHOLabc: Choline ABC transport | ATP [cytosol] + Choline sulfate [extracellular space] + H2O [cytosol] -> ADP [cytosol] + Choline sulfate [cytosol] + H+ [cytosol] + phosphate [cytosol] | several | - | OIA_RS10615 and OIA_RS10625 and OIA_RS10620 and OIA_RS10630 | -
CO2t: CO2 Transporter via Diffusion | CO2 [extracellular space] <-> CO2 [cytosol] | several | - | - | -
COBALTt5: cobalt transport in/out via permease (no H+) | Co2+ [cytosol] <-> Co2+ [extracellular space] | several | - | OIA_RS15950 | -
CRNabc: L-carnitine transport via ABC system | ATP [cytosol] + L-Carnitine [extracellular space] + H2O [cytosol] -> ADP [cytosol] + L-Carnitine [cytosol] + H+ [cytosol] + phosphate [cytosol] | several | - | OIA_RS10630 and OIA_RS10625 and OIA_RS10620 and OIA_RS10615 | -
CTBTabc: Crotono-betaine ABC transport | ATP [cytosol] + crotonobetaine [extracellular space] + H2O [cytosol] -> ADP [cytosol] + crotonobetaine [cytosol] + H+ [cytosol] + phosphate [cytosol] | several | - | OIA_RS14410 and OIA_RS14415 and OIA_RS14415 | -
DALAt2r: D-Alanine Transport via Proton Symport | D-alanine [extracellular space] + H+ [extracellular space] <-> D-alanine [cytosol] + H+ [cytosol] | several | - | (OIA_RS10425 or OIA_RS11130) or (unknown gene and (OIA_RS10425 or OIA_RS11130)) | -
DFDCYTDabc: Gemcitabine (2,2-difluorodeoxycytidine) Purine nucleoside ABC transporter | ATP [cytosol] + Gemcitabine [extracellular space] + H2O [cytosol] -> ADP [cytosol] + Gemcitabine [cytosol] + H+ [cytosol] + phosphate [cytosol] | several | - | - | -
DFDURIte: 2,2-Difluorodeoxyuridine export | 2,2-Difluorodeoxyuridine [cytosol] -> 2,2-Difluorodeoxyuridine [extracellular space] | several | - | - | -
DOPA34DHPHEt: L-Dopa/Dopamine antiport | L-dopa [extracellular space] + Dopamine [cytosol] <-> L-dopa [cytosol] + Dopamine [extracellular space] | several | - | 1138899.3.1060.peg or 1138899.3.1125.peg | -
DOPA34DHPHEt6: L-Dopa/Dopamine antiport via Na+ and proton | L-dopa [extracellular space] + Dopamine [cytosol] + H+ [cytosol] + Sodium [extracellular space] <-> L-dopa [cytosol] + Dopamine [extracellular space] + H+ [extracellular space] + Sodium [cytosol] | several | - | 1138899.3.1126.peg | -
DRIBabc: Deoxyribose transport via ABC system | ATP [cytosol] + 2-deoxy-D-ribose [extracellular space] + H2O [cytosol] -> ADP [cytosol] + 2-deoxy-D-ribose [cytosol] + H+ [cytosol] + phosphate [cytosol] | several | - | unknown gene and OIA_RS11620 and unknown genes | -
DSERt2r: d_Serine transport via proton symport | H+ [extracellular space] + D-serine [extracellular space] <-> H+ [cytosol] + D-serine [cytosol] | several | - | OIA_RS10425 or OIA_RS11130 | -
D_LACt2: D-Lactate Transport via Proton Symport | H+ [extracellular space] + D-lactate [extracellular space] <-> H+ [cytosol] + D-lactate [cytosol] | several | - | - | -
ETOHt2r: ethanol reversible transport via proton symport | Ethanol [extracellular space] + H+ [extracellular space] <-> Ethanol [cytosol] + H+ [cytosol] | several | - | - | -
FE2abc: iron (II) transport via ABC system | ATP [cytosol] + Fe2+ [extracellular space] + H2O [cytosol] -> ADP [cytosol] + Fe2+ [cytosol] + H+ [cytosol] + phosphate [cytosol] | several | - | OIA_RS14395 | -
FE3abc: iron (III) transport via ABC system | ATP [cytosol] + Fe3+ [extracellular space] + H2O [cytosol] -> ADP [cytosol] + Fe3+ [cytosol] + H+ [cytosol] + phosphate [cytosol] | several | 3.6.3.30 | - | -
FECRMabc: Ferrichrome transport via ABC module | ATP [cytosol] + Ferrichrome [extracellular space] + H2O [cytosol] -> ADP [cytosol] + Ferrichrome [cytosol] + H+ [cytosol] + phosphate [cytosol] | several | - | OIA_RS10235 and OIA_RS10250 and OIA_RS10245 | -
FORt2r: formate transport in via proton symport | Formate [extracellular space] + H+ [extracellular space] <-> Formate [cytosol] + H+ [cytosol] | several | - | OIA_RS10335 | -
FRUpts: D-fructose transport via PEP:Pyr PTS | D-Fructose [extracellular space] + Phosphoenolpyruvate [cytosol] -> D-Fructose 1-phosphate [cytosol] + Pyruvate [cytosol] | several | - | (OIA_RS08210 or OIA_RS16260 or OIA_RS16255) and (OIA_RS16255 or OIA_RS08210) and OIA_RS15490 and unknown gene and (OIA_RS08210 or OIA_RS16255) | -
FRUt1r: Transport of D-Fructose via Uniport | D-Fructose [extracellular space] <-> D-Fructose [cytosol] | several | - | - | -
GALTpts: Galactitol transport via PEP:Pyr PTS | galactitol [extracellular space] + Phosphoenolpyruvate [cytosol] -> Galactitol 1-phosphate [cytosol] + Pyruvate [cytosol] | several | - | OIA_RS15490 and OIA_RS12230 and OIA_RS12225 and OIA_RS12235 and unknown gene | -
GALabc: D-galactose transport via ABC system | ATP [cytosol] + D-Galactose [extracellular space] + H2O [cytosol] -> ADP [cytosol] + D-Galactose [cytosol] + H+ [cytosol] + phosphate [cytosol] | several | 3.6.3.17 | - | -
GALt1r: Galactose Transport (Uniport) | D-Galactose [extracellular space] <-> D-Galactose [cytosol] | several | - | - | -
GALt2_2i: D-Galactose Transport via Proton Symport | D-Galactose [extracellular space] + 2 H+ [extracellular space] -> D-Galactose [cytosol] + 2 H+ [cytosol] | several | - | OIA_RS14635 | -
GAMpts: D-glucosamine transport via PEP:Pyr PTS | D-Glucosamine [extracellular space] + Phosphoenolpyruvate [cytosol] -> D-Glucosamine 6-phosphate [cytosol] + Pyruvate [cytosol] | several | - | unknown gene and OIA_RS15490 | -
GBBTNabc: gbbtn[c] ABC transport | ATP [cytosol] + gamma-butyrobetaine [extracellular space] + H2O [cytosol] -> ADP [cytosol] + gamma-butyrobetaine [cytosol] + H+ [cytosol] + phosphate [cytosol] | several | - | OIA_RS14415 and OIA_RS14410 and OIA_RS14415 | -
GLCabc: D-glucose transport via ABC system | ATP [cytosol] + D-glucose [extracellular space] + H2O [cytosol] -> ADP [cytosol] + D-glucose [cytosol] + H+ [cytosol] + phosphate [cytosol] | several | 3.6.3.17 | (OIA_RS18115 and OIA_RS18105 and OIA_RS18110) or OIA_RS15010 | -
GLCpts: D-glucose transport via PEP:Pyr PTS | D-glucose [extracellular space] + Phosphoenolpyruvate [cytosol] -> D-Glucose 6-phosphate [cytosol] + Pyruvate [cytosol] | several | - | (OIA_RS15490 and unknown genes or (OIA_RS11465 and OIA_RS11465) | -
GLNabc: L-glutamine transport via ABC system | ATP [cytosol] + L-glutamine [extracellular space] + H2O [cytosol] -> ADP [cytosol] + L-glutamine [cytosol] + H+ [cytosol] + phosphate [cytosol] | several | 3.6.3.21 | OIA_RS08060 and unknown gene and OIA_RS13360 | -
GLUABUTt7: 4-aminobutyrate/glutamate antiport | 4-Aminobutanoate [cytosol] + L-glutamate [extracellular space] <-> 4-Aminobutanoate [extracellular space] + L-glutamate [cytosol] | several | - | OIA_RS08940 | -
GLYASNabc: Glycyl-L-asparagine transport via ABC system | ATP [cytosol] + Glycyl-L-asparagine [extracellular space] + H2O [cytosol] -> ADP [cytosol] + Glycyl-L-asparagine [cytosol] + H+ [cytosol] + phosphate [cytosol] | several | - | (OIA_RS14960 or OIA_RS10185) or (OIA_RS10195 or OIA_RS14950) or (OIA_RS14955 or OIA_RS10180) or (OIA_RS14935 or OIA_RS10200) | -
GLYASPabc: Glycyl-L-aspartate transport via ABC system | ATP [cytosol] + Glycyl-L-aspartate [extracellular space] + H2O [cytosol] -> ADP [cytosol] + Glycyl-L-aspartate [cytosol] + H+ [cytosol] + phosphate [cytosol] | several | - | (OIA_RS10185 or OIA_RS14960) or (OIA_RS14950 or OIA_RS10195) or (OIA_RS10180 or OIA_RS14955) or (OIA_RS10200 or OIA_RS14935) | -
GLYBabc: Glycine betaine transport via ABC system | ATP [cytosol] + glycine betaine [extracellular space] + H2O [cytosol] -> ADP [cytosol] + glycine betaine [cytosol] + H+ [cytosol] + phosphate [cytosol] | several | - | (OIA_RS14415 and OIA_RS14410 and OIA_RS14415) or OIA_RS12750 or OIA_RS12745 or OIA_RS14410 | -
GLYCYSabc: Gly-Cys ABC transporter | ATP [cytosol] + Gly-Cys [extracellular space] + H2O [cytosol] -> ADP [cytosol] + Gly-Cys [cytosol] + H+ [cytosol] + phosphate [cytosol] | several | - | (OIA_RS10185 or OIA_RS14960) or (OIA_RS10195 or OIA_RS14950) or (OIA_RS10180 or OIA_RS14955) or (OIA_RS10200 or OIA_RS14935) | -
GLYCt: Glycerol Transport via Channel | Glycerol [cytosol] <-> Glycerol [extracellular space] | several | - | OIA_RS11320 or OIA_RS10290 | -
GLYGLNabc: Glycyl-L-glutamine transport via ABC system | ATP [cytosol] + Glycyl-L-glutamine [extracellular space] + H2O [cytosol] -> ADP [cytosol] + Glycyl-L-glutamine [cytosol] + H+ [cytosol] + phosphate [cytosol] | several | - | (OIA_RS10185 or OIA_RS14960) or (OIA_RS10195 or OIA_RS14950) or (OIA_RS10180 or OIA_RS14955) or (OIA_RS10200 or OIA_RS14935) | -
GLYGLUabc: Glycyl-L-glutamate transport via ABC system | ATP [cytosol] + Glycyl-L-glutamate [extracellular space] + H2O [cytosol] -> ADP [cytosol] + Glycyl-L-glutamate [cytosol] + H+ [cytosol] + phosphate [cytosol] | several | - | (OIA_RS14960 or OIA_RS10185) or (OIA_RS14950 or OIA_RS10195) or (OIA_RS10180 or OIA_RS14955) or (OIA_RS10200 or OIA_RS14935) | -
GLYLEUPEPT1tc: Transport of Glycylleucine by the Apical Pept1 Amino Acid Transporters | Glycylleucine [extracellular space] + H+ [extracellular space] -> Glycylleucine [cytosol] + H+ [cytosol] | several | - | (OIA_RS10185 or OIA_RS14960) or (OIA_RS14950 or OIA_RS10195) or (OIA_RS10180 or OIA_RS14955) or (OIA_RS14935 or OIA_RS10200) | -
GLYMETabc: Glycyl-L-methionine transport via ABC system | ATP [cytosol] + Glycyl-L-methionine [extracellular space] + H2O [cytosol] -> ADP [cytosol] + Glycyl-L-methionine [cytosol] + H+ [cytosol] + phosphate [cytosol] | several | - | (OIA_RS10185 or OIA_RS14960) or (OIA_RS10195 or OIA_RS14950) or (OIA_RS14955 or OIA_RS10180) or (OIA_RS10200 or OIA_RS14935) | -
GLYPHEabc: Glycyl-L-phenylalanine transport via ABC system | ATP [cytosol] + Glycylphenylalanine [extracellular space] + H2O [cytosol] -> ADP [cytosol] + Glycylphenylalanine [cytosol] + H+ [cytosol] + phosphate [cytosol] | several | - | (OIA_RS14960 or OIA_RS10185) or (OIA_RS10195 or OIA_RS14950) or (OIA_RS10180 or OIA_RS14955) or (OIA_RS10200 or OIA_RS14935) | -